Novobiocin biosynthesis in Prochlorococcus marinus subsp. pastoris (strain CCMP1986 / MED4)
Subsystem of Path2Models BMID000000141207, a genome-scale metabolic model of Prochlorococcus marinus subsp. pastoris (strain CCMP1986 / MED4). It holds 1 reaction and 2 genes.
The model assigns no subsystems; reactions are grouped by the KEGG pathway of their KEGG reaction, so a group may be only a fragment of its pathway. Arrows are two-way because the pipeline did not curate directions.

- 2-oxoglutarate + L-tyrosine zwitterion <-> 3-(4-hydroxyphenyl)pyruvate + L-glutamate in the intracellular. L-tyrosine:2-oxoglutarate aminotransferase (EC 2.6.1.1, 2.6.1.5, 2.6.1.57, 2.6.1.9), encoded by PMM0674 or PMM0186.

Genes: PMM0674, PMM0186